KBase model GCF_001655245.1: Reactions with no subsystem (part 2 of 3)
Organism: Mycolicibacterium vaccae 95051
262 reactions and 352 genes.

reaction | equation | compartment | EC | gene rule | PMID
rxn05394_c0: 9-methyl-3-hydroxy-decanoyl-ACP hydro-lyase | 9-methyl-3-hydroxy-decanoyl-ACP -> H2O + 9-methyl-trans-dec-2-enoyl-ACP | cytosol | 4.2.1.0 | - | -
rxn05441_c0: 9-methyl-trans-dec-2-enoyl-ACP:NAD+ oxidoreductase (A-specific) | NADH + H+ + 9-methyl-trans-dec-2-enoyl-ACP -> NAD + 9-methyl-decanoyl-ACP | cytosol | 1.3.1.0 | MYVA_RS12925 | -
rxn05396_c0: 9-methyl-decanoyl-ACP:malonyl-[acyl-carrier-protein] C-acyltransferase (decarboxylating) | Malonyl-acyl-carrierprotein- + 9-methyl-decanoyl-ACP -> CO2 + ACP + 11-methyl-3-oxo-dodecanoyl-ACP | cytosol | 2.3.1.0 | MYVA_RS17445 and MYVA_RS27805 and MYVA_RS23240 and MYVA_RS17440 and MYVA_RS04515 | -
rxn05397_c0: 11-methyl-3-oxo-dodecanoyl-ACP:NADP+ oxidoreductase | NADPH + H+ + 11-methyl-3-oxo-dodecanoyl-ACP <-> NADP + 11-methyl-3-hydroxy-dodecanoyl-ACP | cytosol | 1.1.1.0 | MYVA_RS19530 and MYVA_RS18100 and MYVA_RS12920 and MYVA_RS26560 and MYVA_RS24355 and MYVA_RS01520 and MYVA_RS16090 and MYVA_RS12000 and MYVA_RS06675 and MYVA_RS09120 and MYVA_RS09200 and MYVA_RS26435 and MYVA_RS24195 and MYVA_RS26750 and MYVA_RS21785 and MYVA_RS01300 and MYVA_RS05310 and MYVA_RS19395 and MYVA_RS26645 and MYVA_RS22180 and MYVA_RS19625 and MYVA_RS01095 and MYVA_RS01625 and MYVA_RS24160 and MYVA_RS01550 and MYVA_RS00800 and MYVA_RS24330 and MYVA_RS20495 and MYVA_RS26625 and MYVA_RS23300 and MYVA_RS27695 and MYVA_RS15755 and MYVA_RS26635 and MYVA_RS24555 and MYVA_RS00270 and MYVA_RS26530 and MYVA_RS15095 and MYVA_RS18280 and MYVA_RS07815 | -
rxn05398_c0: 11-methyl-3-hydroxy-dodecanoyl-ACP hydro-lyase | 11-methyl-3-hydroxy-dodecanoyl-ACP -> H2O + 11-methyl-trans-dodec-2-enoyl-ACP | cytosol | 4.2.1.0 | - | -
rxn05442_c0: 11-methyl-trans-dodec-2-enoyl-ACP:NAD+ oxidoreductase (A-specific) | NADH + H+ + 11-methyl-trans-dodec-2-enoyl-ACP -> NAD + 11-methyl-dodecanoyl-ACP | cytosol | 1.3.1.0 | MYVA_RS12925 | -
rxn05400_c0: 11-methyl-dodecanoyl-ACP:malonyl-[acyl-carrier-protein] C-acyltransferase (decarboxylating) | Malonyl-acyl-carrierprotein- + 11-methyl-dodecanoyl-ACP -> CO2 + ACP + 13-methyl-3-oxo-tetra-decanoyl-ACP | cytosol | 2.3.1.0 | MYVA_RS17445 and MYVA_RS27805 and MYVA_RS23240 and MYVA_RS17440 and MYVA_RS04515 | -
rxn05401_c0: 13-methyl-3-oxo-tetra-decanoyl-ACP:NADP+ oxidoreductase | NADPH + H+ + 13-methyl-3-oxo-tetra-decanoyl-ACP <-> NADP + 13-methyl-3-hydroxy-tetra-decanoyl-ACP | cytosol | 1.1.1.0 | MYVA_RS19530 and MYVA_RS18100 and MYVA_RS12920 and MYVA_RS26560 and MYVA_RS24355 and MYVA_RS01520 and MYVA_RS16090 and MYVA_RS12000 and MYVA_RS06675 and MYVA_RS09120 and MYVA_RS26435 and MYVA_RS09200 and MYVA_RS24195 and MYVA_RS26750 and MYVA_RS01300 and MYVA_RS21785 and MYVA_RS05310 and MYVA_RS19395 and MYVA_RS26645 and MYVA_RS22180 and MYVA_RS19625 and MYVA_RS01095 and MYVA_RS01625 and MYVA_RS24160 and MYVA_RS01550 and MYVA_RS20495 and MYVA_RS00800 and MYVA_RS24330 and MYVA_RS26625 and MYVA_RS23300 and MYVA_RS27695 and MYVA_RS15755 and MYVA_RS26635 and MYVA_RS24555 and MYVA_RS00270 and MYVA_RS26530 and MYVA_RS15095 and MYVA_RS18280 and MYVA_RS07815 | -
rxn05402_c0: 13-methyl-3-hydroxy-tetra-decanoyl-ACP hydro-lyase | 13-methyl-3-hydroxy-tetra-decanoyl-ACP -> H2O + 13-methyl-trans-tetra-dec-2-enoyl-ACP | cytosol | 4.2.1.0 | - | -
rxn05443_c0: 13-methyl-trans-tetra-dec-2-enoyl-ACP:NAD+ oxidoreductase (A-specific) | NADH + H+ + 13-methyl-trans-tetra-dec-2-enoyl-ACP -> NAD + 13-methyl-tetra-decanoyl-ACP | cytosol | 1.3.1.0 | MYVA_RS12925 | -
rxn05404_c0: 13-methyl-tetra-decanoyl-ACP:malonyl-[acyl-carrier-protein] C-acyltransferase (decarboxylating) | Malonyl-acyl-carrierprotein- + 13-methyl-tetra-decanoyl-ACP -> CO2 + ACP + 15-methyl-3-oxo-hexa-decanoyl-ACP | cytosol | 2.3.1.0 | MYVA_RS17445 and MYVA_RS27805 and MYVA_RS23240 and MYVA_RS17440 and MYVA_RS04515 | -
rxn05405_c0: 15-methyl-3-oxo-hexa-decanoyl-ACP:NADP+ oxidoreductase | NADPH + H+ + 15-methyl-3-oxo-hexa-decanoyl-ACP <-> NADP + 15-methyl-3-hydroxy-hexa-decanoyl-ACP | cytosol | 1.1.1.0 | MYVA_RS19530 and MYVA_RS18100 and MYVA_RS12920 and MYVA_RS26560 and MYVA_RS24355 and MYVA_RS01520 and MYVA_RS16090 and MYVA_RS12000 and MYVA_RS06675 and MYVA_RS09120 and MYVA_RS09200 and MYVA_RS26435 and MYVA_RS24195 and MYVA_RS26750 and MYVA_RS21785 and MYVA_RS01300 and MYVA_RS05310 and MYVA_RS19395 and MYVA_RS26645 and MYVA_RS22180 and MYVA_RS19625 and MYVA_RS01095 and MYVA_RS01625 and MYVA_RS24160 and MYVA_RS01550 and MYVA_RS00800 and MYVA_RS24330 and MYVA_RS20495 and MYVA_RS26625 and MYVA_RS23300 and MYVA_RS27695 and MYVA_RS15755 and MYVA_RS26635 and MYVA_RS24555 and MYVA_RS00270 and MYVA_RS26530 and MYVA_RS15095 and MYVA_RS18280 and MYVA_RS07815 | -
rxn05406_c0: 15-methyl-3-hydroxy-hexa-decanoyl-ACP hydro-lyase | 15-methyl-3-hydroxy-hexa-decanoyl-ACP -> H2O + 15-methyl-trans-hexa-dec-2-enoyl-ACP | cytosol | 4.2.1.0 | - | -
rxn05407_c0: 15-methyl-trans-hexa-dec-2-enoyl-ACP:NADP+ oxidoreductase (A-specific) | NADPH + H+ + 15-methyl-trans-hexa-dec-2-enoyl-ACP -> NADP + 15-methyl-hexa-decanoyl-ACP | cytosol | 1.3.1.0 | MYVA_RS08070 and MYVA_RS09760 and MYVA_RS06670 and MYVA_RS28590 and MYVA_RS22340 | -
rxn05444_c0: 15-methyl-trans-hexa-dec-2-enoyl-ACP:NAD+ oxidoreductase (A-specific) | NADH + H+ + 15-methyl-trans-hexa-dec-2-enoyl-ACP -> NAD + 15-methyl-hexa-decanoyl-ACP | cytosol | 1.3.1.0 | MYVA_RS12925 | -
rxn05403_c0: 13-methyl-trans-tetra-dec-2-enoyl-ACP:NADP+ oxidoreductase (A-specific) | NADPH + H+ + 13-methyl-trans-tetra-dec-2-enoyl-ACP -> NADP + 13-methyl-tetra-decanoyl-ACP | cytosol | 1.3.1.0 | MYVA_RS08070 and MYVA_RS09760 and MYVA_RS06670 and MYVA_RS28590 and MYVA_RS22340 | -
rxn05399_c0: 11-methyl-trans-dodec-2-enoyl-ACP:NADP+ oxidoreductase (A-specific) | NADPH + H+ + 11-methyl-trans-dodec-2-enoyl-ACP -> NADP + 11-methyl-dodecanoyl-ACP | cytosol | 1.3.1.0 | MYVA_RS08070 and MYVA_RS09760 and MYVA_RS06670 and MYVA_RS28590 and MYVA_RS22340 | -
rxn05395_c0: 9-methyl-trans-dec-2-enoyl-ACP:NADP+ oxidoreductase (A-specific) | NADPH + H+ + 9-methyl-trans-dec-2-enoyl-ACP -> NADP + 9-methyl-decanoyl-ACP | cytosol | 1.3.1.0 | MYVA_RS08070 and MYVA_RS09760 and MYVA_RS06670 and MYVA_RS28590 and MYVA_RS22340 | -
rxn05391_c0: 7-methyl-trans-oct-2-enoyl-ACP:NADP+ oxidoreductase (A-specific) | NADPH + H+ + 7-methyl-trans-oct-2-enoyl-ACP -> NADP + 7-methyl-octanoyl-ACP | cytosol | 1.3.1.0 | MYVA_RS08070 and MYVA_RS09760 and MYVA_RS06670 and MYVA_RS28590 and MYVA_RS22340 | -
rxn05439_c0: 5-methyl-trans-hex-2-enoyl-ACP:NAD+ oxidoreductase (A-specific) | NADH + H+ + 5-methyl-trans-hex-2-enoyl-ACP -> NAD + 5-methyl-hexanoyl-ACP | cytosol | 1.3.1.0 | MYVA_RS12925 | -
rxn05410_c0: 4-methyl-3-oxo-pentanoyl-ACP:NADP+ oxidoreductase | NADPH + H+ + 4-methyl-3-oxo-pentanoyl-ACP <-> NADP + 4-methyl-3-hydroxy-pentanoyl-ACP | cytosol | 1.1.1.0 | MYVA_RS18100 and MYVA_RS19530 and MYVA_RS12920 and MYVA_RS26560 and MYVA_RS24355 and MYVA_RS01520 and MYVA_RS16090 and MYVA_RS12000 and MYVA_RS06675 and MYVA_RS09120 and MYVA_RS26435 and MYVA_RS09200 and MYVA_RS24195 and MYVA_RS26750 and MYVA_RS01300 and MYVA_RS21785 and MYVA_RS05310 and MYVA_RS19395 and MYVA_RS26645 and MYVA_RS22180 and MYVA_RS19625 and MYVA_RS01095 and MYVA_RS01625 and MYVA_RS24160 and MYVA_RS01550 and MYVA_RS20495 and MYVA_RS24330 and MYVA_RS00800 and MYVA_RS26625 and MYVA_RS23300 and MYVA_RS27695 and MYVA_RS15755 and MYVA_RS26635 and MYVA_RS24555 and MYVA_RS00270 and MYVA_RS26530 and MYVA_RS15095 and MYVA_RS18280 and MYVA_RS07815 | -
rxn05360_c0: 4-methyl-3-oxo-hexanoyl-ACP:NADP+ oxidoreductase | NADPH + H+ + 4-methyl-3-oxo-hexanoyl-ACP <-> NADP + 4-methyl-3-hydroxy-hexanoyl-ACP | cytosol | 1.1.1.0 | MYVA_RS19530 and MYVA_RS18100 and MYVA_RS12920 and MYVA_RS26560 and MYVA_RS24355 and MYVA_RS01520 and MYVA_RS16090 and MYVA_RS12000 and MYVA_RS06675 and MYVA_RS09120 and MYVA_RS09200 and MYVA_RS26435 and MYVA_RS24195 and MYVA_RS26750 and MYVA_RS21785 and MYVA_RS01300 and MYVA_RS05310 and MYVA_RS19395 and MYVA_RS26645 and MYVA_RS22180 and MYVA_RS19625 and MYVA_RS01095 and MYVA_RS01625 and MYVA_RS24160 and MYVA_RS01550 and MYVA_RS00800 and MYVA_RS24330 and MYVA_RS20495 and MYVA_RS26625 and MYVA_RS23300 and MYVA_RS27695 and MYVA_RS15755 and MYVA_RS26635 and MYVA_RS24555 and MYVA_RS00270 and MYVA_RS26530 and MYVA_RS15095 and MYVA_RS18280 and MYVA_RS07815 | -
rxn05361_c0: 4-methyl-3-hydroxy-hexanoyl-ACP hydro-lyase | 4-methyl-3-hydroxy-hexanoyl-ACP -> H2O + 4-methyl-trans-hex-2-enoyl-ACP | cytosol | 4.2.1.0 | - | -
rxn05362_c0: 4-methyl-trans-hex-2-enoyl-ACP:NADP+ oxidoreductase (A-specific) | NADPH + H+ + 4-methyl-trans-hex-2-enoyl-ACP -> NADP + 4-methyl-hexanoyl-ACP | cytosol | 1.3.1.0 | MYVA_RS08070 and MYVA_RS09760 and MYVA_RS06670 and MYVA_RS28590 and MYVA_RS22340 | -
rxn05363_c0: 4-methyl-hexanoyl-ACP:malonyl-[acyl-carrier-protein] C-acyltransferase (decarboxylating) | Malonyl-acyl-carrierprotein- + 4-methyl-hexanoyl-ACP -> CO2 + ACP + 6-methyl-3-oxo-octanoyl-ACP | cytosol | 2.3.1.0 | MYVA_RS17445 and MYVA_RS27805 and MYVA_RS23240 and MYVA_RS17440 and MYVA_RS04515 | -
rxn05364_c0: 6-methyl-3-oxo-octanoyl-ACP:NADP+ oxidoreductase | NADPH + H+ + 6-methyl-3-oxo-octanoyl-ACP <-> NADP + 6-methyl-3-hydroxy-octanoyl-ACP | cytosol | 1.1.1.0 | MYVA_RS19530 and MYVA_RS18100 and MYVA_RS12920 and MYVA_RS26560 and MYVA_RS24355 and MYVA_RS01520 and MYVA_RS16090 and MYVA_RS12000 and MYVA_RS06675 and MYVA_RS09120 and MYVA_RS26435 and MYVA_RS09200 and MYVA_RS24195 and MYVA_RS26750 and MYVA_RS01300 and MYVA_RS21785 and MYVA_RS05310 and MYVA_RS19395 and MYVA_RS26645 and MYVA_RS22180 and MYVA_RS19625 and MYVA_RS01095 and MYVA_RS01625 and MYVA_RS24160 and MYVA_RS01550 and MYVA_RS20495 and MYVA_RS00800 and MYVA_RS24330 and MYVA_RS26625 and MYVA_RS23300 and MYVA_RS27695 and MYVA_RS15755 and MYVA_RS26635 and MYVA_RS24555 and MYVA_RS00270 and MYVA_RS26530 and MYVA_RS15095 and MYVA_RS18280 and MYVA_RS07815 | -
rxn05365_c0: 6-methyl-3-hydroxy-octanoyl-ACP hydro-lyase | 6-methyl-3-hydroxy-octanoyl-ACP -> H2O + 6-methyl-trans-oct-2-enoyl-ACP | cytosol | 4.2.1.0 | - | -
rxn05434_c0: 6-methyl-trans-oct-2-enoyl-ACP:NAD+ oxidoreductase (A-specific) | NADH + H+ + 6-methyl-trans-oct-2-enoyl-ACP -> NAD + 6-methyl-octanoyl-ACP | cytosol | 1.3.1.0 | MYVA_RS12925 | -
rxn05367_c0: 6-methyl-octanoyl-ACP:malonyl-[acyl-carrier-protein] C-acyltransferase (decarboxylating) | Malonyl-acyl-carrierprotein- + 6-methyl-octanoyl-ACP -> CO2 + ACP + 8-methyl-3-oxo-decanoyl-ACP | cytosol | 2.3.1.0 | MYVA_RS17445 and MYVA_RS27805 and MYVA_RS23240 and MYVA_RS17440 and MYVA_RS04515 | -
rxn05368_c0: 8-methyl-3-oxo-decanoyl-ACP:NADP+ oxidoreductase | NADPH + H+ + 8-methyl-3-oxo-decanoyl-ACP <-> NADP + 8-methyl-3-hydroxy-decanoyl-ACP | cytosol | 1.1.1.0 | MYVA_RS19530 and MYVA_RS18100 and MYVA_RS12920 and MYVA_RS26560 and MYVA_RS24355 and MYVA_RS01520 and MYVA_RS16090 and MYVA_RS12000 and MYVA_RS06675 and MYVA_RS09120 and MYVA_RS26435 and MYVA_RS09200 and MYVA_RS24195 and MYVA_RS26750 and MYVA_RS01300 and MYVA_RS21785 and MYVA_RS05310 and MYVA_RS19395 and MYVA_RS26645 and MYVA_RS22180 and MYVA_RS19625 and MYVA_RS01095 and MYVA_RS01625 and MYVA_RS24160 and MYVA_RS01550 and MYVA_RS20495 and MYVA_RS00800 and MYVA_RS24330 and MYVA_RS26625 and MYVA_RS23300 and MYVA_RS27695 and MYVA_RS15755 and MYVA_RS26635 and MYVA_RS24555 and MYVA_RS00270 and MYVA_RS26530 and MYVA_RS15095 and MYVA_RS18280 and MYVA_RS07815 | -
rxn05369_c0: 8-methyl-3-hydroxy-decanoyl-ACP hydro-lyase | 8-methyl-3-hydroxy-decanoyl-ACP -> H2O + 8-methyl-trans-dec-2-enoyl-ACP | cytosol | 4.2.1.0 | - | -
rxn05435_c0: 8-methyl-trans-dec-2-enoyl-ACP:NAD+ oxidoreductase (A-specific) | NADH + H+ + 8-methyl-trans-dec-2-enoyl-ACP -> NAD + 8-methyl-decanoyl-ACP | cytosol | 1.3.1.0 | MYVA_RS12925 | -
rxn05371_c0: 8-methyl-decanoyl-ACP:malonyl-[acyl-carrier-protein] C-acyltransferase (decarboxylating) | Malonyl-acyl-carrierprotein- + 8-methyl-decanoyl-ACP -> CO2 + ACP + 10-methyl-3-oxo-dodecanoyl-ACP | cytosol | 2.3.1.0 | MYVA_RS17445 and MYVA_RS27805 and MYVA_RS23240 and MYVA_RS17440 and MYVA_RS04515 | -
rxn05372_c0: 10-methyl-3-oxo-dodecanoyl-ACP:NADP+ oxidoreductase | NADPH + H+ + 10-methyl-3-oxo-dodecanoyl-ACP <-> NADP + 10-methyl-3-hydroxy-dodecanoyl-ACP | cytosol | 1.1.1.0 | MYVA_RS18100 and MYVA_RS19530 and MYVA_RS12920 and MYVA_RS26560 and MYVA_RS24355 and MYVA_RS01520 and MYVA_RS16090 and MYVA_RS12000 and MYVA_RS06675 and MYVA_RS09120 and MYVA_RS09200 and MYVA_RS26435 and MYVA_RS24195 and MYVA_RS26750 and MYVA_RS21785 and MYVA_RS01300 and MYVA_RS05310 and MYVA_RS19395 and MYVA_RS26645 and MYVA_RS22180 and MYVA_RS19625 and MYVA_RS01095 and MYVA_RS01625 and MYVA_RS24160 and MYVA_RS01550 and MYVA_RS00800 and MYVA_RS24330 and MYVA_RS20495 and MYVA_RS26625 and MYVA_RS23300 and MYVA_RS27695 and MYVA_RS15755 and MYVA_RS26635 and MYVA_RS24555 and MYVA_RS00270 and MYVA_RS26530 and MYVA_RS15095 and MYVA_RS18280 and MYVA_RS07815 | -
rxn05373_c0: 10-methyl-3-hydroxy-dodecanoyl-ACP hydro-lyase | 10-methyl-3-hydroxy-dodecanoyl-ACP -> H2O + 10-methyl-trans-dodec-2-enoyl-ACP | cytosol | 4.2.1.0 | - | -
rxn05374_c0: 10-methyl-trans-dodec-2-enoyl-ACP:NADP+ oxidoreductase (A-specific) | NADPH + H+ + 10-methyl-trans-dodec-2-enoyl-ACP -> NADP + 10-methyl-dodecanoyl-ACP | cytosol | 1.3.1.0 | MYVA_RS08070 and MYVA_RS09760 and MYVA_RS06670 and MYVA_RS28590 and MYVA_RS22340 | -
rxn05375_c0: 10-methyl-dodecanoyl-ACP:malonyl-[acyl-carrier-protein] C-acyltransferase (decarboxylating) | Malonyl-acyl-carrierprotein- + 10-methyl-dodecanoyl-ACP -> CO2 + ACP + 12-methyl-3-oxo-tetra-decanoyl-ACP | cytosol | 2.3.1.0 | MYVA_RS17445 and MYVA_RS27805 and MYVA_RS23240 and MYVA_RS17440 and MYVA_RS04515 | -
rxn05376_c0: 12-methyl-3-oxo-tetra-decanoyl-ACP:NADP+ oxidoreductase | NADPH + H+ + 12-methyl-3-oxo-tetra-decanoyl-ACP <-> NADP + 12-methyl-3-hydroxy-tetra-decanoyl-ACP | cytosol | 1.1.1.0 | MYVA_RS19530 and MYVA_RS18100 and MYVA_RS12920 and MYVA_RS26560 and MYVA_RS24355 and MYVA_RS01520 and MYVA_RS16090 and MYVA_RS12000 and MYVA_RS06675 and MYVA_RS09120 and MYVA_RS26435 and MYVA_RS09200 and MYVA_RS24195 and MYVA_RS26750 and MYVA_RS01300 and MYVA_RS21785 and MYVA_RS05310 and MYVA_RS19395 and MYVA_RS26645 and MYVA_RS22180 and MYVA_RS19625 and MYVA_RS01095 and MYVA_RS01625 and MYVA_RS24160 and MYVA_RS01550 and MYVA_RS20495 and MYVA_RS00800 and MYVA_RS24330 and MYVA_RS26625 and MYVA_RS23300 and MYVA_RS27695 and MYVA_RS15755 and MYVA_RS26635 and MYVA_RS24555 and MYVA_RS00270 and MYVA_RS26530 and MYVA_RS15095 and MYVA_RS18280 and MYVA_RS07815 | -
rxn05377_c0: 12-methyl-3-hydroxy-tetra-decanoyl-ACP hydro-lyase | 12-methyl-3-hydroxy-tetra-decanoyl-ACP -> H2O + 12-methyl-trans-tetra-dec-2-enoyl-ACP | cytosol | 4.2.1.0 | - | -
rxn05437_c0: 12-methyl-trans-tetra-dec-2-enoyl-ACP:NAD+ oxidoreductase (A-specific) | NADH + H+ + 12-methyl-trans-tetra-dec-2-enoyl-ACP -> NAD + 12-methyl-tetra-decanoyl-ACP | cytosol | 1.3.1.0 | MYVA_RS12925 | -
rxn05379_c0: 12-methyl-tetra-decanoyl-ACP:malonyl-[acyl-carrier-protein] C-acyltransferase (decarboxylating) | Malonyl-acyl-carrierprotein- + 12-methyl-tetra-decanoyl-ACP -> CO2 + ACP + 14-methyl-3-oxo-hexa-decanoyl-ACP | cytosol | 2.3.1.0 | MYVA_RS17445 and MYVA_RS27805 and MYVA_RS23240 and MYVA_RS17440 and MYVA_RS04515 | -
rxn05380_c0: 14-methyl-3-oxo-hexa-decanoyl-ACP:NADP+ oxidoreductase | NADPH + H+ + 14-methyl-3-oxo-hexa-decanoyl-ACP <-> NADP + 14-methyl-3-hydroxy-hexa-decanoyl-ACP | cytosol | 1.1.1.0 | MYVA_RS19530 and MYVA_RS18100 and MYVA_RS12920 and MYVA_RS26560 and MYVA_RS24355 and MYVA_RS01520 and MYVA_RS16090 and MYVA_RS12000 and MYVA_RS06675 and MYVA_RS09120 and MYVA_RS09200 and MYVA_RS26435 and MYVA_RS24195 and MYVA_RS26750 and MYVA_RS21785 and MYVA_RS01300 and MYVA_RS05310 and MYVA_RS19395 and MYVA_RS26645 and MYVA_RS22180 and MYVA_RS19625 and MYVA_RS01095 and MYVA_RS01625 and MYVA_RS24160 and MYVA_RS01550 and MYVA_RS00800 and MYVA_RS24330 and MYVA_RS20495 and MYVA_RS26625 and MYVA_RS23300 and MYVA_RS27695 and MYVA_RS15755 and MYVA_RS26635 and MYVA_RS24555 and MYVA_RS00270 and MYVA_RS26530 and MYVA_RS15095 and MYVA_RS18280 and MYVA_RS07815 | -
rxn05381_c0: 14-methyl-3-hydroxy-hexa-decanoyl-ACP hydro-lyase | 14-methyl-3-hydroxy-hexa-decanoyl-ACP -> H2O + 14-methyl-trans-hexa-dec-2-enoyl-ACP | cytosol | 4.2.1.0 | - | -
rxn05382_c0: 14-methyl-trans-hexa-dec-2-enoyl-ACP:NADP+ oxidoreductase (A-specific) | NADPH + H+ + 14-methyl-trans-hexa-dec-2-enoyl-ACP -> NADP + 14-methyl-hexa-decanoyl-ACP | cytosol | 1.3.1.0 | MYVA_RS08070 and MYVA_RS09760 and MYVA_RS06670 and MYVA_RS28590 and MYVA_RS22340 | -
rxn05438_c0: 14-methyl-trans-hexa-dec-2-enoyl-ACP:NAD+ oxidoreductase (A-specific) | NADH + H+ + 14-methyl-trans-hexa-dec-2-enoyl-ACP -> NAD + 14-methyl-hexa-decanoyl-ACP | cytosol | 1.3.1.0 | MYVA_RS12925 | -
rxn05378_c0: 12-methyl-trans-tetra-dec-2-enoyl-ACP:NADP+ oxidoreductase (A-specific) | NADPH + H+ + 12-methyl-trans-tetra-dec-2-enoyl-ACP -> NADP + 12-methyl-tetra-decanoyl-ACP | cytosol | 1.3.1.0 | MYVA_RS08070 and MYVA_RS09760 and MYVA_RS06670 and MYVA_RS28590 and MYVA_RS22340 | -
rxn05436_c0: 10-methyl-trans-dodec-2-enoyl-ACP:NAD+ oxidoreductase (A-specific) | NADH + H+ + 10-methyl-trans-dodec-2-enoyl-ACP -> NAD + 10-methyl-dodecanoyl-ACP | cytosol | 1.3.1.0 | MYVA_RS12925 | -
rxn05370_c0: 8-methyl-trans-dec-2-enoyl-ACP:NADP+ oxidoreductase (A-specific) | NADPH + H+ + 8-methyl-trans-dec-2-enoyl-ACP -> NADP + 8-methyl-decanoyl-ACP | cytosol | 1.3.1.0 | MYVA_RS08070 and MYVA_RS09760 and MYVA_RS06670 and MYVA_RS28590 and MYVA_RS22340 | -
rxn05366_c0: 6-methyl-trans-oct-2-enoyl-ACP:NADP+ oxidoreductase (A-specific) | NADPH + H+ + 6-methyl-trans-oct-2-enoyl-ACP -> NADP + 6-methyl-octanoyl-ACP | cytosol | 1.3.1.0 | MYVA_RS08070 and MYVA_RS09760 and MYVA_RS06670 and MYVA_RS28590 and MYVA_RS22340 | -
rxn05433_c0: 4-methyl-trans-hex-2-enoyl-ACP:NAD+ oxidoreductase (A-specific) | NADH + H+ + 4-methyl-trans-hex-2-enoyl-ACP -> NAD + 4-methyl-hexanoyl-ACP | cytosol | 1.3.1.0 | MYVA_RS12925 | -
rxn00973_c0: citrate hydroxymutase | Citrate <-> Isocitrate | cytosol | 4.2.1.3 | MYVA_RS12875 | -
rxn02632_c0: (S,S)-Butane-2,3-diol:NAD+ oxidoreductase | NAD + (S,S)-2,3-Butanediol <-> NADH + H+ + (S)-Acetoin | cytosol | - | MYVA_RS03030 | -
rxn05063_c0: carbamate hydro-lyase | H2O + Cyanate -> Carbamate | cytosol | 4.2.1.104 | MYVA_RS27920 | -
rxn13783_c0: DNA replication | -> DNA replication | cytosol | - | MYVA_RS28985 and MYVA_RS26420 and MYVA_RS00035 and MYVA_RS09360 and MYVA_RS26370 and MYVA_RS17730 and MYVA_RS00010 and MYVA_RS25755 and MYVA_RS25765 and MYVA_RS10030 and MYVA_RS01780 and MYVA_RS22925 and MYVA_RS13790 and MYVA_RS18250 and MYVA_RS28050 and MYVA_RS28055 and MYVA_RS08640 and MYVA_RS13795 and MYVA_RS00005 and MYVA_RS13030 and MYVA_RS00030 and MYVA_RS12600 and MYVA_RS09720 and MYVA_RS18830 | -
rxn12008_c0: rxn12008 | Isopentenyldiphosphate + all-trans-Heptaprenyl diphosphate -> PPi + H+ + Farnesylfarnesylgeraniol | cytosol | 2.5.1.- | MYVA_RS11985 or MYVA_RS03835 | -
rxn05028_c0: (E)-octaprenyl-diphosphate:isopentenyl-diphosphate octaprenyltranstransferase | Isopentenyldiphosphate + Farnesylfarnesylgeraniol -> PPi + H+ + Solanesyl diphosphate | cytosol | 2.5.1.-, 2.5.1.84, 2.5.1.85 | MYVA_RS03835 | -
rxn12637_c0: aminopeptidase | H2O + gly-asp-L <-> Glycine + L-Aspartate | cytosol | 3.4.13.18 | (MYVA_RS05635 and MYVA_RS10665 and MYVA_RS21235) or (MYVA_RS27305 and MYVA_RS17165) or MYVA_RS12450 or MYVA_RS18780 | -
rxn12846_c0: Gly-Phe aminopeptidase | H2O + Gly-Phe <-> Glycine + L-Phenylalanine | cytosol | 3.4.11.2 | (MYVA_RS21235 and MYVA_RS10665 and MYVA_RS05635) or (MYVA_RS17165 and MYVA_RS27305) or MYVA_RS12450 or MYVA_RS18780 | -
rxn12641_c0: aminopeptidase | H2O + L-alanylglycine <-> Glycine + L-Alanine | cytosol | 3.4.13.18 | (MYVA_RS21235 and MYVA_RS10665 and MYVA_RS05635) or (MYVA_RS27305 and MYVA_RS17165) or MYVA_RS12450 or MYVA_RS18780 | -
rxn12847_c0: Gly-Try aminopeptidase | H2O + Gly-Tyr <-> Glycine + L-Tyrosine | cytosol | 3.4.11.2 | (MYVA_RS21235 and MYVA_RS10665 and MYVA_RS05635) or (MYVA_RS17165 and MYVA_RS27305) or MYVA_RS12450 or MYVA_RS18780 | -
rxn12646_c0: aminopeptidase | H2O + Gly-Gln <-> Glycine + L-Glutamine | cytosol | 3.4.13.18 | (MYVA_RS05635 and MYVA_RS10665 and MYVA_RS21235) or (MYVA_RS27305 and MYVA_RS17165) or MYVA_RS12450 or MYVA_RS18780 | -
rxn12844_c0: Gly-Cys aminopeptidase | H2O + Gly-Cys <-> Glycine + L-Cysteine | cytosol | 3.4.11.2 | (MYVA_RS21235 and MYVA_RS10665 and MYVA_RS05635) or (MYVA_RS27305 and MYVA_RS17165) or MYVA_RS12450 or MYVA_RS18780 | -
rxn12634_c0: methionyl aminopeptidase | H2O + gly-glu-L <-> L-Glutamate + Glycine | cytosol | - | (MYVA_RS05635 and MYVA_RS10665 and MYVA_RS21235) or (MYVA_RS17165 and MYVA_RS27305) or MYVA_RS12450 or MYVA_RS18780 | -
rxn01210_c0: 10-Formyltetrahydrofolate:L-glutamate ligase (ADP-forming) | ATP + L-Glutamate + 10-Formyltetrahydrofolate -> ADP + Phosphate + H+ + 10-Formyl-THF-L-glutamate | cytosol | 6.3.2.12, 6.3.2.17 | MYVA_RS18420 | -
rxn12640_c0: methionyl aminopeptidase | H2O + ala-L-glu-L <-> L-Glutamate + L-Alanine | cytosol | - | (MYVA_RS21235 and MYVA_RS10665 and MYVA_RS05635) or (MYVA_RS17165 and MYVA_RS27305) or MYVA_RS12450 or MYVA_RS18780 | -
rxn02339_c0: 4-Hydroxy-L-glutamate:2-oxoglutarate aminotransferase | 2-Oxoglutarate + 4-Hydroxy-L-glutamate <-> L-Glutamate + 4-Hydroxy-2-oxoglutarate | cytosol | 2.6.1.23 | MYVA_RS27050 and MYVA_RS02230 and MYVA_RS15485 and MYVA_RS22165 | -
rxn02792_c0: gamma-glutamyltranspeptidase family protein | L-Glutamate + H+ + L-3-Cyanoalanine -> H2O + CO2 + gamma-Glutamyl-3-aminopropiononitrile | cytosol | 2.3.2.2 | MYVA_RS05545 and MYVA_RS07730 and MYVA_RS24520 and MYVA_RS12675 | -
rxn12644_c0: methionyl aminopeptidase | H2O + ala-L-Thr-L <-> L-Alanine + L-Threonine | cytosol | - | (MYVA_RS05635 and MYVA_RS10665 and MYVA_RS21235) or (MYVA_RS17165 and MYVA_RS27305) or MYVA_RS12450 or MYVA_RS18780 | -
rxn12639_c0: aminopeptidase | H2O + Ala-Gln <-> L-Alanine + L-Glutamine | cytosol | 3.4.13.18 | (MYVA_RS05635 and MYVA_RS10665 and MYVA_RS21235) or (MYVA_RS27305 and MYVA_RS17165) or MYVA_RS12450 or MYVA_RS18780 | -
rxn12633_c0: aminopeptidase | H2O + ala-L-asp-L <-> L-Alanine + L-Aspartate | cytosol | 3.4.13.18 | (MYVA_RS21235 and MYVA_RS10665 and MYVA_RS05635) or (MYVA_RS17165 and MYVA_RS27305) or MYVA_RS12450 or MYVA_RS18780 | -
rxn12642_c0: aminopeptidase | H2O + Ala-His <-> L-Alanine + L-Histidine | cytosol | 3.4.13.18 | (MYVA_RS05635 and MYVA_RS10665 and MYVA_RS21235) or (MYVA_RS27305 and MYVA_RS17165) or MYVA_RS12450 or MYVA_RS18780 | -
rxn12636_c0: methionyl aminopeptidase | H2O + H+ + met-L-ala-L <-> L-Alanine + L-Methionine | cytosol | - | (MYVA_RS21235 and MYVA_RS10665 and MYVA_RS05635) or (MYVA_RS27305 and MYVA_RS17165) or MYVA_RS12450 or MYVA_RS18780 | -
rxn12635_c0: aminopeptidase | H2O + Gly-Met <-> Glycine + L-Methionine | cytosol | 3.4.13.18 | (MYVA_RS05635 and MYVA_RS10665 and MYVA_RS21235) or (MYVA_RS27305 and MYVA_RS17165) or MYVA_RS12450 or MYVA_RS18780 | -
rxn12845_c0: Gly-Leu aminopeptidase | H2O + Gly-Leu <-> Glycine + L-Leucine | cytosol | 3.4.11.2 | (MYVA_RS21235 and MYVA_RS10665 and MYVA_RS05635) or (MYVA_RS17165 and MYVA_RS27305) or MYVA_RS12450 or MYVA_RS18780 | -
rxn12645_c0: methionyl aminopeptidase | H2O + gly-asn-L <-> Glycine + L-Asparagine | cytosol | - | (MYVA_RS05635 and MYVA_RS10665 and MYVA_RS21235) or (MYVA_RS17165 and MYVA_RS27305) or MYVA_RS12450 or MYVA_RS18780 | -
rxn10304_c0: isopentadecanoyl-lipoteichoic acid synthesis (n=24), linked, glucose substituted | 24 UDP-glucose + Isopentadecanoyllipoteichoic acid (n=24), linked, unsubstituted <-> 24 UDP + Isopentadecanoyllipoteichoic acid (n=24), linked, glucose substituted | cytosol | 2.4.1.52 | MYVA_RS17040 | -
rxn05432_c0: 14-methyl-trans-pentadec-2-enoyl-ACP:NADP+ oxidoreductase (A-specific) | NADPH + H+ + 14-methyl-trans-pentadec-2-enoyl-ACP -> NADP + 14-methyl-pentadecanoyl-ACP | cytosol | 1.3.1.0 | MYVA_RS08070 and MYVA_RS09760 and MYVA_RS06670 and MYVA_RS28590 and MYVA_RS22340 | -
rxn05424_c0: 10-methyl-trans-undec-2-enoyl-ACP:NADP+ oxidoreductase (A-specific) | NADPH + H+ + 10-methyl-trans-undec-2-enoyl-ACP -> NADP + 10-methyl-undecanoyl-ACP | cytosol | 1.3.1.0 | MYVA_RS08070 and MYVA_RS09760 and MYVA_RS06670 and MYVA_RS28590 and MYVA_RS22340 | -
rxn05425_c0: 10-methyl-undecanoyl-ACP:malonyl-[acyl-carrier-protein] C-acyltransferase (decarboxylating) | Malonyl-acyl-carrierprotein- + 10-methyl-undecanoyl-ACP -> CO2 + ACP + 12-methyl-3-oxo-tridecanoyl-ACP | cytosol | 2.3.1.0 | MYVA_RS17445 and MYVA_RS27805 and MYVA_RS23240 and MYVA_RS17440 and MYVA_RS04515 | -
rxn05426_c0: 12-methyl-3-oxo-tridecanoyl-ACP:NADP+ oxidoreductase | NADPH + H+ + 12-methyl-3-oxo-tridecanoyl-ACP <-> NADP + 12-methyl-3-hydroxy-tridecanoyl-ACP | cytosol | 1.1.1.0 | MYVA_RS18100 and MYVA_RS19530 and MYVA_RS12920 and MYVA_RS26560 and MYVA_RS24355 and MYVA_RS01520 and MYVA_RS16090 and MYVA_RS12000 and MYVA_RS06675 and MYVA_RS09120 and MYVA_RS09200 and MYVA_RS26435 and MYVA_RS24195 and MYVA_RS26750 and MYVA_RS21785 and MYVA_RS01300 and MYVA_RS05310 and MYVA_RS19395 and MYVA_RS26645 and MYVA_RS22180 and MYVA_RS19625 and MYVA_RS01095 and MYVA_RS01625 and MYVA_RS24160 and MYVA_RS01550 and MYVA_RS00800 and MYVA_RS24330 and MYVA_RS20495 and MYVA_RS26625 and MYVA_RS23300 and MYVA_RS27695 and MYVA_RS15755 and MYVA_RS26635 and MYVA_RS24555 and MYVA_RS00270 and MYVA_RS26530 and MYVA_RS15095 and MYVA_RS18280 and MYVA_RS07815 | -
rxn10060_c0: NAD kinase (dTTP) | NAD + TTP <-> NADP + H+ + dTDP | cytosol | 2.7.1.23 | MYVA_RS13735 | -
rxn10307_c0: palmitoyl-lipoteichoic acid synthesis (n=24), linked, N-acetylglucosamine substituted | 24 UDP-N-acetylglucosamine + Palmitoyllipoteichoic acid (n=24), linked, unsubstituted <-> 24 UDP + Palmitoyllipoteichoic acid (n=24), linked, N-acetyl-D-glucosamine | cytosol | 2.7.8.- | MYVA_RS20230 | -
rxn12638_c0: methionyl aminopeptidase | H2O + gly-pro-L -> Glycine + L-Proline | cytosol | - | (MYVA_RS05635 and MYVA_RS10665 and MYVA_RS21235) or (MYVA_RS17165 and MYVA_RS27305) or MYVA_RS12450 or MYVA_RS18780 | -
rxn02268_c0: (S)-2-methylbutanoyl-CoA:oxygen 2,3-oxidoreductase | O2 + 2 2-Methylbutyryl-CoA -> 2 H2O + 2 Tiglyl-CoA | cytosol | 1.3.99.2 | (MYVA_RS13575 and MYVA_RS01160 and MYVA_RS08480 and MYVA_RS19535 and MYVA_RS00545 and MYVA_RS24815 and MYVA_RS08035 and MYVA_RS05675 and MYVA_RS08800 and MYVA_RS01815 and MYVA_RS18275 and MYVA_RS19485 and MYVA_RS23260 and MYVA_RS19510 and MYVA_RS01765 and MYVA_RS20100 and MYVA_RS21265 and MYVA_RS25330 and MYVA_RS12220) or (MYVA_RS25325 and MYVA_RS08665 and MYVA_RS18135 and MYVA_RS25335 and MYVA_RS09130 and MYVA_RS11280 and MYVA_RS08670 and MYVA_RS07110 and MYVA_RS24335 and MYVA_RS19835 and MYVA_RS13890 and MYVA_RS09115 and MYVA_RS05960 and MYVA_RS04105 and MYVA_RS01045) | -
rxn05248_c0: FACOAL150(anteiso) | ATP + CoA + fa4 -> PPi + AMP + fa4coa | cytosol | 6.2.1.3 | MYVA_RS22510 and MYVA_RS26455 and MYVA_RS18190 and MYVA_RS09145 and MYVA_RS03580 and MYVA_RS01190 and MYVA_RS14365 and MYVA_RS17295 and MYVA_RS25320 and MYVA_RS09215 and MYVA_RS01785 and MYVA_RS24825 and MYVA_RS20880 and MYVA_RS20935 and MYVA_RS08815 and MYVA_RS23325 and MYVA_RS19610 and MYVA_RS06390 and MYVA_RS23510 and MYVA_RS10225 and MYVA_RS08765 and MYVA_RS24285 and MYVA_RS19795 and MYVA_RS23830 and MYVA_RS22140 and MYVA_RS01350 and MYVA_RS15195 and MYVA_RS01135 and MYVA_RS25125 and MYVA_RS20255 and MYVA_RS24820 and MYVA_RS19110 and MYVA_RS12085 and MYVA_RS23315 and MYVA_RS24340 and MYVA_RS15160 and MYVA_RS01265 and MYVA_RS15675 and MYVA_RS09155 and MYVA_RS17035 and MYVA_RS14355 and MYVA_RS24855 and MYVA_RS19120 and MYVA_RS23735 and MYVA_RS09295 and MYVA_RS04050 and MYVA_RS08060 and MYVA_RS08890 and MYVA_RS04530 and MYVA_RS08835 and MYVA_RS09150 | -